AGORA2 Streptococcus sanguinis SK355: Pentose and glucuronate interconversions
Organism: Streptococcus sanguinis SK355
15 reactions and 18 genes.

- L-arabinitol + Nicotinamide adenine dinucleotide phosphate ⇌ L-arabinose + proton + Nicotinamide adenine dinucleotide phosphate - reduced in the cytosol. L-arabinitol:NADP oxidoreductase (EC 1.1.1.21), encoded by HMPREF9389_RS10925.
- L-arabinose ⇌ L-Ribulose in the cytosol. L-arabinose isomerase (EC 5.3.1.4), encoded by WP_002929902.1 or HMPREF9389_RS04720.
- D-ribose ⇌ D-ribulose in the cytosol. D ribose aldose ketose isomerase, encoded by HMPREF9389_RS05470.
- hydrogenphosphate + GDP-L-galactose ⇌ D-galactopyranose 1-phosphate + GDP + proton in the cytosol. GDP-L-galactose phosphorylase, encoded by WP_002930331.1.
- gamma-D-Galactonolactone + Water ⇌ D-Galactonate + proton in the cytosol. D-Galactono-1,4-lactone hydroxyacylhydrolase, encoded by WP_002928618.1.
- ATP + D-Galacturonate ⇌ ADP + D-Galacturonate 1-phosphate in the cytosol. ATP:D-galacturonate 1-phosphotransferase, encoded by WP_009660533.1.
- D-glucuronate ⇌ D-Fructuronate in the cytosol. glucuronate isomerase (D-glucuronate) (EC 5.3.1.12), encoded by WP_002930876.1.
- D-Galacturonate ⇌ D-Tagaturonate in the cytosol. glucuronate isomerase (D-galacturonate) (EC 5.3.1.12), encoded by WP_002930876.1.
- proton + (R)-lactaldehyde + Nicotinamide adenine dinucleotide - reduced ⇌ (R)-propane-1,2-diol + Nicotinamide adenine dinucleotide in the cytosol. lacaldehyde reductase (R-propane-1,2-diol forming) (EC 1.1.1.77), encoded by WP_002927978.1.
- ATP + D-ribulose 5-phosphate(2-) ⇌ ADP + proton + D-Ribulose 1,5-bisphosphate in the cytosol. ATP:D-ribulose-5-phosphate 1-phosphotransferase (EC 2.7.1.19), encoded by WP_002928784.1.
- L-Ribulose 5-phosphate ⇌ L-Xylulose 5-phosphate in the cytosol. L-ribulose-5-phosphate 3-epimerase (EC 5.1.3.22, 5.-.-.-), encoded by 888816.3.286_38.peg.
- L-Ribulose 5-phosphate ⇌ D-xylulose 5-phosphate(2-) in the cytosol. L-ribulose-phosphate 4-epimerase (EC 5.1.3.4), encoded by HMPREF9389_RS09940 or WP_002927950.1.
- ATP + L-xylulose ⇌ ADP + proton + L-Xylulose 1-phosphate in the cytosol. Rhamnulokinase (EC 2.7.1.5), encoded by WP_032906165.1 or HMPREF9389_RS09880.
- Undecaprenyl phosphate + UDP-D-galactose(2-) ⇌ alpha-D-Galactosyl-diphosphoundecaprenol + UMP in the cytosol. UDP galactose:undecaprenyl-phosphate galactose phosphotransferase, encoded by HMPREF9389_RS09255.
- aldehydo-D-xylose ⇌ D-xylulose in the cytosol. xylose isomerase (EC 5.3.1.5), encoded by WP_032906201.1 or HMPREF9389_RS09425.

Genes: HMPREF9389_RS10925, WP_002929902.1, HMPREF9389_RS04720, HMPREF9389_RS05470, WP_002930331.1, WP_002928618.1, WP_009660533.1, WP_002930876.1, WP_002927978.1, WP_002928784.1, 888816.3.286_38.peg, HMPREF9389_RS09940, WP_002927950.1, WP_032906165.1, HMPREF9389_RS09880, HMPREF9389_RS09255, WP_032906201.1, HMPREF9389_RS09425